AGORA2 Escherichia coli DEC13E: Glyoxylate and dicarboxylate metabolism
Organism: Escherichia coli DEC13E
21 reactions and 41 genes.

1. 2-Hydroxy-3-oxoadipate glyoxylate-lyase (carboxylating)
   2-Hydroxy-3-oxoadipate + CO2 <-> 2-Oxoglutarate + glyoxylate + H+  (cytosol)
   Genes: BD77_RS10470

2. glyoxalate carboligase, EC 4.1.1.47
   2 glyoxylate + H+ -> 2-Hydroxy-3-oxopropanoate + CO2  (cytosol)
   Genes: WP_001096878.1 or BD77_RS20040
   MetaNetX MNXR2736

3. hydroxypyruvate isomerase, EC 5.3.1.22
   3-hydroxypyruvate <-> 2-Hydroxy-3-oxopropanoate  (cytosol)
   Genes: WP_000943556.1 or BD77_RS08315 or BD77_RS20035
   MetaNetX MNXR3014

4. tartronate semialdehyde reductase irreversible
   2-Hydroxy-3-oxopropanoate + H+ + NADH -> D-glycerate + NAD+  (cytosol)
   Genes: (WP_001303675.1 or BD77_RS20030 or WP_000765839.1 or BD77_RS06235) or (WP_001303675.1 or WP_000765839.1 or BD77_RS20030 or BD77_RS06235)

5. Glycerate Kinase, EC 2.7.1.165, 2.7.1.31
   ATP + D-glycerate -> D-Glycerate 2-phosphate + ADP + H+  (cytosol)
   Genes: WP_000789751.1 or BD77_RS09825 or BD77_RS14075
   KEGG R08572; MetaNetX MNXR100329

6. tartronate semialdehyde reductase, NADP, EC 1.1.1.60
   2-Hydroxy-3-oxopropanoate + H+ + NADPH <-> D-glycerate + NADP+  (cytosol)
   Genes: (BD77_RS06235 or BD77_RS20030 or WP_000765839.1 or WP_001303675.1) or (WP_001303675.1 or BD77_RS06235 or BD77_RS20030 or WP_000765839.1)
   MetaNetX MNXR6034

7. Glyoxylate Oxidase
   glyoxylate + H2O + NAD+ -> 2 H+ + NADH + oxalate(2-)  (cytosol)
   Genes: WP_001075690.1 or WP_001438916.1 or WP_000115930.1
   MetaNetX MNXR100304

8. Glyoxylate synthase, reversible, EC 2.3.3.9
   CoA + H+ + L-malate <-> Acetyl-CoA + glyoxylate + H2O  (cytosol)
   Genes: 868200.3.3385_45.peg or 868200.3.4455_44.peg
   MetaNetX MNXR3388

9. Formate Dehydrogenase, EC 1.2.1.2
   Formate + NAD+ -> CO2 + NADH  (cytosol)
   Genes: BD77_RS14770 or (BD77_RS14780 or BD77_RS14785) or BD77_RS14775 or BD77_RS14650 or (BD77_RS02505 or BD77_RS02510) or BD77_RS02520 or BD77_RS02515 or BD77_RS02500
   Rhea 15988; KEGG R00519; MetaNetX MNXR99475

10. Formamide hydro-lyase
   Formamide <-> hydrogen cyanide + H2O  (cytosol)
   Genes: WP_001199390.1

11. Glycolaldehyde dehydrogenase, EC 1.2.1.21
   glycolaldehyde + H2O + NAD+ <-> glycolate + 2 H+ + NADH  (cytosol)
   Genes: BD77_RS15060
   MetaNetX MNXR2565

12. Glycolate oxidase, EC 1.1.3.15
   glycolate + O2 -> glyoxylate + Hydrogen peroxide  (cytosol)
   Genes: WP_000026117.1 or (BD77_RS06935 and unknown gene)
   Rhea 25314; KEGG R00475; MetaNetX MNXR100338

13. Glycolate oxidase, EC 1.1.3.15
   glycolate + Ubiquinone-8 -> glyoxylate + Ubiquinol-8  (cytosol)
   Genes: BD77_RS06945 and BD77_RS06935 and BD77_RS06940
   MetaNetX MNXR55600

14. Glycolate oxidase, EC 1.1.3.15
   glycolate + Menaquinone 8 -> glyoxylate + Menaquinol 8  (cytosol)
   Genes: BD77_RS06945 and BD77_RS06935 and BD77_RS06940
   MetaNetX MNXR69173

15. Glycolate oxidase, EC 1.1.3.15
   2-Demethylmenaquinone 8 + glycolate -> 2-Demethylmenaquinol 8 + glyoxylate  (cytosol)
   Genes: BD77_RS06940 and BD77_RS06935 and BD77_RS06945
   MetaNetX MNXR69174

16. lacaldehyde reductase (S-propane-1,2-diol forming), EC 1.1.1.77
   H+ + (S)-lactaldehyde + NADH <-> (S)-propane-1,2-diol + NAD+  (cytosol)
   Genes: (WP_000013588.1 or BD77_RS08045) or (WP_000013588.1 or BD77_RS08045)
   Rhea 15936; KEGG R02258; MetaNetX MNXR95714

17. Phosphoglycolate Phosphatase, EC 3.1.3.18
   2-phosphonatoglycolate(3-) + H2O -> glycolate + phosphate  (cytosol)
   Genes: WP_001031729.1 or BD77_RS05090
   MetaNetX MNXR4193

18. (R,R)-tartrate carboxy-lyase (D-glycerate-forming), irreversible
   H+ + L-tartrate -> CO2 + D-glycerate  (cytosol)
   Genes: BD77_RS13280 and BD77_RS13280

19. L(+)-tartrate dehydratase, EC 4.2.1.32
   L-tartrate -> H2O + Oxaloacetate  (cytosol)
   Genes: BD77_RS06535 or BD77_RS06540
   MetaNetX MNXR8544

20. tartrate dehydrogenase, EC 1.1.1.93
   NAD+ + L-tartrate <-> H+ + NADH + Oxaloglycolate  (cytosol)
   Genes: (BD77_RS13280 and BD77_RS13280) or BD77_RS13280
   MetaNetX MNXR93883

21. meso-Tartaric acid:NAD+ oxidoreductase, EC 1.1.1.93
   NAD+ + meso-Tartrate <-> H+ + NADH + Oxaloglycolate  (cytosol)
   Genes: (BD77_RS13280 and BD77_RS13280) or BD77_RS13280
   MetaNetX MNXR7120

Genes: BD77_RS10470, BD77_RS14770, BD77_RS14780, BD77_RS14785, BD77_RS14775, BD77_RS14650, BD77_RS02505, BD77_RS02510, BD77_RS02520, BD77_RS02515, BD77_RS02500, WP_001199390.1, BD77_RS15060, WP_001096878.1, BD77_RS20040, WP_001075690.1, WP_001438916.1, WP_000115930.1, 868200.3.3385_45.peg, 868200.3.4455_44.peg, WP_000789751.1, BD77_RS09825, BD77_RS14075, WP_000026117.1, BD77_RS06935, BD77_RS06945, BD77_RS06940, WP_000943556.1, BD77_RS08315, BD77_RS20035, WP_000013588.1, BD77_RS08045, WP_001031729.1, BD77_RS05090, BD77_RS13280, BD77_RS06535, BD77_RS06540, WP_001303675.1, BD77_RS20030, WP_000765839.1, BD77_RS06235